One subsystem of Model Exported from COBRA Toolbox (LucaKristinas/msc-thesis-metabolism-to-ecology), a genome-scale metabolic model of an organism or community that the file does not name: 94 reactions.

Boundary reactions, extracellular, both ways: alpha-D-Glucose; Ammonium; Phosphate; magnesium; Sodium; potassium; Fe2+; Fe3+; zinc; nickel; Calcium; Cadmium; Cu2+; Mn2+; tungstate; molybdate; Co2+; Chloride; L-Cysteine; Putrescine; Spermidine; Thiamin; Biotin; 4-Aminobenzoate; Pantethine; Riboflavin; Nicotinamide; Nicotinate; Folate; Cob(I)alamin; Menaquinone 4; H2O; H+; CO2.
Boundary reactions, extracellular, leaves the system: D-Xylose; D-Galactose; D-Fructose; D-Mannose; Maltose; D-Ribose; L-Arabinose; Sucrose; L-Rhamnose; Cellobiose; Lactose; Melibiose; Raffinose; Maltotriose; Maltohexaose; beta-D-galactopyranosyl-(1-3)-2-acetamido-2-deoxy-D-glucopyranose; beta-D-galactopyranosyl-(1-3)-2-acetamido-2-deoxy-D-galactose; L-Methionine; L-Leucine; L-Isoleucine; L-Valine; L-Histidine; L-Threonine; L-Tryptophan; L-Phenylalanine; L-Arginine; L-Tyrosine; L-Lysine; Glycine; L-Alanine; L-Serine; L-Proline; L-Glutamate; L-Glutamine; L-Aspartate; L-Asparagine; Cys-Gly; L-Methionine Sulfoxide; Shikimate; Sulfate; H2; Hydrogen sulfide; Acetate; Ethanol; Acetaldehyde; L-Lactate; Succinate; Pyruvate; Hydrogen peroxide; Formate; Uracil; Xanthine; Hypoxanthine.
Boundary reactions, extracellular, enters the system: Methanethiol.
Boundary reactions, cytosol, both ways: acyl carrier protein.
Boundary reactions, cytosol, closed by default: S-Adenosyl-L-homocysteine.
Boundary reactions, cytosol, leaves the system: (2R,4S)-2-methyl-2,3,3,4-tetrahydroxytetrahydrofuran; Glycolaldehyde; Tetrahydropteroyltri-L-glutamate; Uracil.

Subsystem: Exchange